Male whole body metabolic reconstruction, Harvetta. (Digital-Metabolic-Twin-Centre/gpuGEM): Fatty acid synthesis (part 3 of 5)
Organism: Homo sapiens
839 reactions and 43 genes.

349. Fatty Acyl Coenzyme A Desaturase (N-C20:4CoA -> N-C20:5CoA)
   Oxygen + Hydrogen Ion + NADH + Eicosatetranoyl coenzyme A → 2 H2O + NAD + "(5Z,8Z,11Z,14Z,17Z)-Icosapentaenoyl-CoA"  (cytosol)
   Genes: FADS1
   MetaNetX MNXR97251

350. Fatty-Acyl Coenzyme A Elongation (N-C20:5CoA)
   Oxygen + 5 Hydrogen Ion + 4 NADPH + "(5Z,8Z,11Z,14Z,17Z)-Icosapentaenoyl-CoA" + Malonyl-CoA → 3 H2O + 4 NADP + CO2 + CoA + Clupanodonyl CoA  (cytosol)
   Genes: ELOVL4 or ELOVL6 or ELOVL5 or ELOVL2
   MetaNetX MNXR99224

351. Stearoyl Coenzyme A Desaturase (N-C18:0CoA -> N-C18:1CoA)
   Oxygen + Hydrogen Ion + NADH + Stearoyl-CoA → 2 H2O + NAD + trans-Octadec-2-enoyl-CoA  (cytosol)
   Genes: SCD
   MetaNetX MNXR97245

352. Fatty-Acyl Coenzyme A Elongation (N-C20:4CoA)
   Oxygen + 5 Hydrogen Ion + 4 NADPH + Arachidonyl-CoA + Malonyl-CoA → 3 H2O + 4 NADP + CO2 + CoA + Adrenyl coenzyme A  (cytosol)
   Genes: ELOVL4 or ELOVL6 or ELOVL5 or ELOVL2
   MetaNetX MNXR99222

353. Fatty Acyl Coenzyme A Synthase (N-C10:0CoA), EC 2.3.1.86
   3 Hydrogen Ion + 2 NADPH + Octanoyl-CoA + Malonyl-CoA → H2O + 2 NADP + CO2 + CoA + Decanoyl-CoA (n-C10:0CoA)  (cytosol)
   Genes: (FASN) or (FASN and ELOVL6) and (ELOVL5) and (ELOVL2)
   MetaNetX MNXR99385

354. Fatty-Acyl Coenzyme A Synthase (N-C12:0CoA), EC 2.3.1.86
   3 Hydrogen Ion + 2 NADPH + Malonyl-CoA + Decanoyl-CoA (n-C10:0CoA) → H2O + 2 NADP + CO2 + CoA + Lauroyl-CoA  (cytosol)
   Genes: (FASN) or (FASN and ELOVL6) and (ELOVL5) and (ELOVL2)
   MetaNetX MNXR99389

355. Fatty-Acyl Coenzyme A Synthase (N-C14:0CoA), EC 2.3.1.86
   3 Hydrogen Ion + 2 NADPH + Malonyl-CoA + Lauroyl-CoA → H2O + 2 NADP + CO2 + CoA + Tetradecanoyl-CoA  (cytosol)
   Genes: (FASN) or (FASN and ELOVL6) and (ELOVL5) and (ELOVL2)
   MetaNetX MNXR99393

356. Fatty-Acyl Coenzyme A Synthase (N-C16:0CoA), EC 2.3.1.86
   3 Hydrogen Ion + 2 NADPH + Tetradecanoyl-CoA + Malonyl-CoA → H2O + 2 NADP + CO2 + CoA + Palmityl-CoA  (cytosol)
   Genes: (FASN) or (FASN and ELOVL6) and (ELOVL5) and (ELOVL2)
   MetaNetX MNXR99399

357. Desaturation of Myristic Acid to 9-Tetradecenoic Acid
   Oxygen + Hydrogen Ion + NADH + Tetradecanoyl-CoA → 2 H2O + NAD + Tetradecenoyl Coenzyme A (N-C14:1)  (cytosol)
   Genes: FADS2

358. RE0565C, EC 2.3.1.199
   Hydrogen Ion + Stearoyl-CoA + Malonyl-CoA → CO2 + CoA + 3-Oxoeicosanoyl Coenzyme A  (cytosol)
   Genes: ELOVL4 or ELOVL6 or ELOVL5 or ELOVL2
   MetaNetX MNXR103450

359. RE0566C
   Hydrogen Ion + NADPH + 3-Oxoeicosanoyl Coenzyme A ⇌ NADP + 3-Hydroxyeicosanoyl Coenzyme A  (cytosol)
   MetaNetX MNXR103451

360. RE0567C
   3-Hydroxyeicosanoyl Coenzyme A ⇌ H2O + (2E)-Eicosenoyl Coenzyme A  (cytosol)
   MetaNetX MNXR103452

361. RE0568C
   Hydrogen Ion + NADPH + (2E)-Eicosenoyl Coenzyme A ⇌ NADP + Eicosanoyl-CoA  (cytosol)
   Genes: RPL14
   MetaNetX MNXR103453

362. Palmitoyl Coenzyme A Hydrolase
   H2O + Eicosanoyl-CoA ⇌ Hydrogen Ion + CoA + Arachidic acid  (cytosol)
   Genes: ACOT6 or ACOT1 or BAAT
   MetaNetX MNXR103462

363. Palmitoyl Coenzyme A Hydrolase
   H2O + Docosanoyl-CoA ⇌ Hydrogen Ion + CoA + Behenic acid  (cytosol)
   Genes: ACOT6 or ACOT1 or BAAT
   MetaNetX MNXR103463

364. Palmitoyl Coenzyme A Hydrolase, EC 3.1.2.2
   H2O + Tetracosanoyl-CoA ⇌ Hydrogen Ion + CoA + Tetracosanoic acid  (cytosol)
   Genes: ACOT6 or ACOT1 or BAAT

365. RE3224C
   Hydrogen Ion + Oleoyl-CoA + Malonyl-CoA → CO2 + CoA + 3-Oxo-11-Cis-Eicosenoyl Coenzyme A  (cytosol)
   Genes: ELOVL4 or ELOVL6 or ELOVL5 or ELOVL2
   MetaNetX MNXR103830

366. RE3227C
   Hydrogen Ion + NADPH + 3-Oxo-11-Cis-Eicosenoyl Coenzyme A ⇌ NADP + 3(S)-Hydroxy-11-Cis-Eicosenoyl Coenzyme A  (cytosol)
   MetaNetX MNXR103833

367. RE3228C
   3(S)-Hydroxy-11-Cis-Eicosenoyl Coenzyme A ⇌ H2O + "Trans,Cis-2,11-Eicosadienoyl Coenzyme A"  (cytosol)
   MetaNetX MNXR103834

368. RE3229C
   Hydrogen Ion + NADPH + "Trans,Cis-2,11-Eicosadienoyl Coenzyme A" ⇌ NADP + 11Z-Eicosenoyl Coenzyme A  (cytosol)
   MetaNetX MNXR103835

369. RE3225C
   Hydrogen Ion + Malonyl-CoA + 11Z-Eicosenoyl Coenzyme A → CO2 + CoA + 3-Oxo-13Cis-Docosenoyl Coenzyme A  (cytosol)
   Genes: ELOVL4 or ELOVL6 or ELOVL5 or ELOVL2
   MetaNetX MNXR103831

370. RE3230C
   Hydrogen Ion + NADPH + 3-Oxo-13Cis-Docosenoyl Coenzyme A ⇌ NADP + 3(S)-Hydroxy-13Cis-Docosenoyl Coenzyme A  (cytosol)
   MetaNetX MNXR103836

371. RE3231C
   3(S)-Hydroxy-13Cis-Docosenoyl Coenzyme A ⇌ H2O + "Trans,Cis-2,13-Docosadienoyl Coenzyme A"  (cytosol)
   MetaNetX MNXR103837

372. RE3232C
   Hydrogen Ion + NADPH + "Trans,Cis-2,13-Docosadienoyl Coenzyme A" ⇌ NADP + 13Z-docosenoyl-CoA  (cytosol)
   MetaNetX MNXR103838

373. RE3226C
   Hydrogen Ion + Malonyl-CoA + 13Z-docosenoyl-CoA → CO2 + CoA + 3-Oxo-Cis-15-Tetracosaenoyl Coenzyme A  (cytosol)
   Genes: ELOVL4 or ELOVL6 or ELOVL5 or ELOVL2
   MetaNetX MNXR103832

374. RE3234C
   Hydrogen Ion + NADPH + 3-Oxo-Cis-15-Tetracosaenoyl Coenzyme A ⇌ NADP + 3(S)-Hydroxy-Cis-15-Tetracosaenoyl Coenzyme A  (cytosol)
   MetaNetX MNXR103840

375. RE3235C
   3(S)-Hydroxy-Cis-15-Tetracosaenoyl Coenzyme A ⇌ H2O + "Trans,Cis-2,15-Tetracosadienoyl Coenzyme A"  (cytosol)
   MetaNetX MNXR103841

376. RE3236C
   Hydrogen Ion + NADPH + "Trans,Cis-2,15-Tetracosadienoyl Coenzyme A" ⇌ NADP + Nervonyl CoA  (cytosol)
   MetaNetX MNXR103842

377. RE3237C
   H2O + Nervonyl CoA ⇌ Hydrogen Ion + CoA + Nervonic acid  (cytosol)
   MetaNetX MNXR103843

378. RE3238C
   H2O + 11Z-Eicosenoyl Coenzyme A ⇌ Hydrogen Ion + CoA + Eicosenoic acid  (cytosol)
   MetaNetX MNXR103844

379. RE3239C
   H2O + 13Z-docosenoyl-CoA ⇌ Hydrogen Ion + CoA + Erucic acid  (cytosol)
   MetaNetX MNXR103845

380. RE3245C, EC 1.14.18.1
   H2O + Oleoyl-CoA ⇌ Hydrogen Ion + CoA + Oleic acid  (cytosol)

381. Fas180, EC 2.3.1.85
   3 Hydrogen Ion + 2 NADPH + Palmitic acid + Malonyl-CoA → H2O + 2 NADP + CO2 + CoA + Stearic acid  (cytosol)
   Genes: (FASN) or (FASN and ELOVL6) and (ELOVL5) and (ELOVL2)
   MetaNetX MNXR99402

382. Fatty Acyl Coenzyme A Desaturase (N-C18:1CoA -> N-C18:2CoA), EC 1.14.19.1
   Oxygen + Hydrogen Ion + NADH + 11-Octadecenoyl Coenzyme A → 2 H2O + NAD + "(6Z,9Z)-Octadecadienoyl Coenzyme A"  (cytosol)
   Genes: FADS2

383. Fatty Acyl Coenzyme A Desaturase (N-C18:2CoA -> N-C18:3CoA)
   Oxygen + Hydrogen Ion + NADH + Linoleoyl-CoA → 2 H2O + NAD + Gamma-linolenoyl-CoA  (cytosol)
   Genes: FADS2 or FADS1
   MetaNetX MNXR97249

384. Carboxylic Acid:Coa Ligase (AMP-Forming), EC 6.2.1.2
   ATP + CoA + Butyric acid → AMP + Pyrophosphate + Butyryl-CoA  (cytosol)
   Genes: ACSM3 or ACSM2B or ACSM1 or ACSM5 or ACSM2A or ACSM4
   KEGG R00389

385. Butyrate Coenzyme A Ligase, EC 6.2.1.2
   ATP + CoA + Caproate (6:0) → AMP + Pyrophosphate + Hexanoyl-CoA  (cytosol)
   Genes: ACSM3 or ACSM2B or ACSM1 or ACSM5 or ACSM2A or ACSM4

386. Fatty Acyl Coenzyme A Desaturase (N-C22:4CoA -> N-C22:5CoA)
   Hydrogen Ion + NADH + Oxygen + Adrenyl coenzyme A → NAD + 2 H2O + "Docosa-4,7,10,13,16-pentaenoyl CoA"  (compartment x)
   MetaNetX MNXR97252

387. Fatty Acyl Coenzyme A Desaturase (N-C22:5CoA -> N-C22:6CoA)
   Hydrogen Ion + NADH + Oxygen + Clupanodonyl CoA → NAD + 2 H2O + Cervonyl Coenzyme A  (compartment x)
   MetaNetX MNXR97253

388. Palmitoyl Coenzyme A Hydrolase
   H2O + Docosanoyl-CoA ⇌ Hydrogen Ion + CoA + Behenic acid  (cytosol)
   Genes: ACOT6 or ACOT1 or BAAT
   MetaNetX MNXR103463

389. Palmitoyl Coenzyme A Desaturase (N-C16:0CoA -> N-C16:1CoA)
   Oxygen + Hydrogen Ion + NADH + Palmityl-CoA → 2 H2O + NAD + Palmitoleyl CoA  (cytosol)
   Genes: SCD
   MetaNetX MNXR97239

390. RE3241C
   Hydrogen Ion + Palmitoleyl CoA + Malonyl-CoA → CO2 + CoA + 3-Oxo-Cis-9-Octadecenoyl Coenzyme A  (cytosol)
   Genes: ELOVL4 or ELOVL6 or ELOVL5 or ELOVL2
   MetaNetX MNXR103846

391. RE3242C
   Hydrogen Ion + NADPH + 3-Oxo-Cis-9-Octadecenoyl Coenzyme A ⇌ NADP + 3(S)-Hydroxy-Cis-9-Octadecenoyl Coenzyme A  (cytosol)
   MetaNetX MNXR103847

392. RE3243C
   3(S)-Hydroxy-Cis-9-Octadecenoyl Coenzyme A ⇌ H2O + "Trans,Cis-2,9-Octadecadienoyl Coenzyme A"  (cytosol)
   MetaNetX MNXR103848

393. RE3244C
   Hydrogen Ion + NADPH + "Trans,Cis-2,9-Octadecadienoyl Coenzyme A" ⇌ NADP + Oleoyl-CoA  (cytosol)
   MetaNetX MNXR103849

394. Fatty Acyl Coenzyme A Desaturase (N-C18:1CoA -> N-C18:2CoA)
   Oxygen + Hydrogen Ion + NADH + Oleoyl-CoA → 2 H2O + NAD + "(6Z,9Z)-Octadecadienoyl Coenzyme A"  (cytosol)
   Genes: FADS2
   MetaNetX MNXR97246

395. RE3224C
   Hydrogen Ion + Oleoyl-CoA + Malonyl-CoA → CO2 + CoA + 3-Oxo-11-Cis-Eicosenoyl Coenzyme A  (cytosol)
   Genes: ELOVL4 or ELOVL6 or ELOVL5 or ELOVL2
   MetaNetX MNXR103830

396. RE3227C
   Hydrogen Ion + NADPH + 3-Oxo-11-Cis-Eicosenoyl Coenzyme A ⇌ NADP + 3(S)-Hydroxy-11-Cis-Eicosenoyl Coenzyme A  (cytosol)
   MetaNetX MNXR103833

397. RE3228C
   3(S)-Hydroxy-11-Cis-Eicosenoyl Coenzyme A ⇌ H2O + "Trans,Cis-2,11-Eicosadienoyl Coenzyme A"  (cytosol)
   MetaNetX MNXR103834

398. RE3229C
   Hydrogen Ion + NADPH + "Trans,Cis-2,11-Eicosadienoyl Coenzyme A" ⇌ NADP + 11Z-Eicosenoyl Coenzyme A  (cytosol)
   MetaNetX MNXR103835

399. RE3225C
   Hydrogen Ion + Malonyl-CoA + 11Z-Eicosenoyl Coenzyme A → CO2 + CoA + 3-Oxo-13Cis-Docosenoyl Coenzyme A  (cytosol)
   Genes: ELOVL4 or ELOVL6 or ELOVL5 or ELOVL2
   MetaNetX MNXR103831

400. RE3230C
   Hydrogen Ion + NADPH + 3-Oxo-13Cis-Docosenoyl Coenzyme A ⇌ NADP + 3(S)-Hydroxy-13Cis-Docosenoyl Coenzyme A  (cytosol)
   MetaNetX MNXR103836

401. RE3231C
   3(S)-Hydroxy-13Cis-Docosenoyl Coenzyme A ⇌ H2O + "Trans,Cis-2,13-Docosadienoyl Coenzyme A"  (cytosol)
   MetaNetX MNXR103837

402. RE3232C
   Hydrogen Ion + NADPH + "Trans,Cis-2,13-Docosadienoyl Coenzyme A" ⇌ NADP + 13Z-docosenoyl-CoA  (cytosol)
   MetaNetX MNXR103838

403. RE3226C
   Hydrogen Ion + Malonyl-CoA + 13Z-docosenoyl-CoA → CO2 + CoA + 3-Oxo-Cis-15-Tetracosaenoyl Coenzyme A  (cytosol)
   Genes: ELOVL4 or ELOVL6 or ELOVL5 or ELOVL2
   MetaNetX MNXR103832

404. RE3234C
   Hydrogen Ion + NADPH + 3-Oxo-Cis-15-Tetracosaenoyl Coenzyme A ⇌ NADP + 3(S)-Hydroxy-Cis-15-Tetracosaenoyl Coenzyme A  (cytosol)
   MetaNetX MNXR103840

405. RE3235C
   3(S)-Hydroxy-Cis-15-Tetracosaenoyl Coenzyme A ⇌ H2O + "Trans,Cis-2,15-Tetracosadienoyl Coenzyme A"  (cytosol)
   MetaNetX MNXR103841

406. RE3236C
   Hydrogen Ion + NADPH + "Trans,Cis-2,15-Tetracosadienoyl Coenzyme A" ⇌ NADP + Nervonyl CoA  (cytosol)
   MetaNetX MNXR103842

407. RE3237C
   H2O + Nervonyl CoA ⇌ Hydrogen Ion + CoA + Nervonic acid  (cytosol)
   MetaNetX MNXR103843

408. Fatty Acyl Coenzyme A Desaturase (N-C18:2CoA -> N-C18:3CoA)
   Oxygen + Hydrogen Ion + NADH + Alpha-Linolenoyl-CoA → 2 H2O + NAD + Stearidonoyl CoA  (cytosol)
   Genes: FADS2
   MetaNetX MNXR97241

409. Stearoyl Coenzyme A Desaturase (N-C18:0CoA -> N-C18:1CoA)
   Oxygen + Hydrogen Ion + NADH + Stearoyl-CoA → 2 H2O + NAD + Oleoyl-CoA  (cytosol)
   Genes: SCD
   MetaNetX MNXR97243

410. RE3245C, EC 1.14.18.1
   H2O + Oleoyl-CoA ⇌ Hydrogen Ion + CoA + Oleic acid  (cytosol)

411. Stearoyl Coenzyme A Desaturase (N-C18:0CoA -> N-C18:1CoA), EC 1.14.19.1
   Oxygen + Hydrogen Ion + NADH + Stearoyl-CoA → 2 H2O + NAD + 11-Octadecenoyl Coenzyme A  (cytosol)
   Genes: SCD

412. Fatty Acyl Coenzyme A Desaturase (N-C18:1CoA -> N-C18:2CoA), EC 1.14.19.1
   Oxygen + Hydrogen Ion + NADH + 11-Octadecenoyl Coenzyme A → 2 H2O + NAD + "(6Z,9Z)-Octadecadienoyl Coenzyme A"  (cytosol)
   Genes: FADS2

413. Stearoyl Coenzyme A Desaturase (N-C18:0CoA -> N-C18:1CoA)
   Oxygen + Hydrogen Ion + NADH + Stearoyl-CoA → 2 H2O + NAD + trans-Octadec-2-enoyl-CoA  (cytosol)
   Genes: SCD
   MetaNetX MNXR97245

414. Fatty Acyl Coenzyme A Desaturase (N-C18:1CoA -> N-C18:2CoA)
   Oxygen + Hydrogen Ion + NADH + trans-Octadec-2-enoyl-CoA → 2 H2O + NAD + "(6Z,9Z)-Octadecadienoyl Coenzyme A"  (cytosol)
   Genes: FADS2
   MetaNetX MNXR97248

415. RE0583C, EC 2.7.4.6
   Hydrogen Ion + NADPH + trans-Octadec-2-enoyl-CoA ⇌ NADP + Stearoyl-CoA  (cytosol)

416. Palmitoyl Coenzyme A Hydrolase, EC 3.1.2.2
   H2O + Stearoyl-CoA ⇌ Hydrogen Ion + CoA + Stearic acid  (cytosol)
   Genes: ACOT6 or ACOT1 or BAAT

417. Fatty Acyl Coenzyme A Desaturase (N-C18:2CoA -> N-C18:3CoA)
   Oxygen + Hydrogen Ion + NADH + Linoleoyl-CoA → 2 H2O + NAD + Gamma-linolenoyl-CoA  (cytosol)
   Genes: FADS2 or FADS1
   MetaNetX MNXR97249

418. Fatty Acyl Coenzyme A Desaturase (N-C20:3CoA -> N-C20:4CoA)
   Oxygen + Hydrogen Ion + NADH + "8Z,11Z,14Z-eicosatrienoyl-CoA" → 2 H2O + NAD + Arachidonyl-CoA  (cytosol)
   Genes: FADS1
   MetaNetX MNXR97250

419. Fatty Acyl Coenzyme A Desaturase (N-C20:4CoA -> N-C20:5CoA)
   Oxygen + Hydrogen Ion + NADH + Eicosatetranoyl coenzyme A → 2 H2O + NAD + "(5Z,8Z,11Z,14Z,17Z)-Icosapentaenoyl-CoA"  (cytosol)
   Genes: FADS1
   MetaNetX MNXR97251

420. Fatty Acyl Coenzyme A Synthase (N-C10:0CoA), EC 2.3.1.86
   3 Hydrogen Ion + 2 NADPH + Octanoyl-CoA + Malonyl-CoA → H2O + 2 NADP + CO2 + CoA + Decanoyl-CoA (n-C10:0CoA)  (cytosol)
   Genes: (FASN) or (FASN and ELOVL6) and (ELOVL5) and (ELOVL2)
   MetaNetX MNXR99385

421. Fatty-Acyl Coenzyme A Synthase (N-C12:0CoA), EC 2.3.1.86
   3 Hydrogen Ion + 2 NADPH + Malonyl-CoA + Decanoyl-CoA (n-C10:0CoA) → H2O + 2 NADP + CO2 + CoA + Lauroyl-CoA  (cytosol)
   Genes: (FASN) or (FASN and ELOVL6) and (ELOVL5) and (ELOVL2)
   MetaNetX MNXR99389

422. Fatty-Acyl Coenzyme A Synthase (N-C14:0CoA), EC 2.3.1.86
   3 Hydrogen Ion + 2 NADPH + Malonyl-CoA + Lauroyl-CoA → H2O + 2 NADP + CO2 + CoA + Tetradecanoyl-CoA  (cytosol)
   Genes: (FASN) or (FASN and ELOVL6) and (ELOVL5) and (ELOVL2)
   MetaNetX MNXR99393

423. Fatty-Acyl Coenzyme A Synthase (N-C16:0CoA), EC 2.3.1.86
   3 Hydrogen Ion + 2 NADPH + Tetradecanoyl-CoA + Malonyl-CoA → H2O + 2 NADP + CO2 + CoA + Palmityl-CoA  (cytosol)
   Genes: (FASN) or (FASN and ELOVL6) and (ELOVL5) and (ELOVL2)
   MetaNetX MNXR99399

424. Fatty-Acyl Coenzyme A Synthase (N-C18:0CoA), EC 2.3.1.86
   3 Hydrogen Ion + 2 NADPH + Palmityl-CoA + Malonyl-CoA → H2O + 2 NADP + CO2 + CoA + Stearoyl-CoA  (cytosol)
   Genes: (FASN) or (FASN and ELOVL6) and (ELOVL5) and (ELOVL2)
   MetaNetX MNXR99405

425. RE0565C, EC 2.3.1.199
   Hydrogen Ion + Stearoyl-CoA + Malonyl-CoA → CO2 + CoA + 3-Oxoeicosanoyl Coenzyme A  (cytosol)
   Genes: ELOVL4 or ELOVL6 or ELOVL5 or ELOVL2
   MetaNetX MNXR103450

426. RE0566C
   Hydrogen Ion + NADPH + 3-Oxoeicosanoyl Coenzyme A ⇌ NADP + 3-Hydroxyeicosanoyl Coenzyme A  (cytosol)
   MetaNetX MNXR103451

427. RE0567C
   3-Hydroxyeicosanoyl Coenzyme A ⇌ H2O + (2E)-Eicosenoyl Coenzyme A  (cytosol)
   MetaNetX MNXR103452

428. RE0568C
   Hydrogen Ion + NADPH + (2E)-Eicosenoyl Coenzyme A ⇌ NADP + Eicosanoyl-CoA  (cytosol)
   Genes: RPL14
   MetaNetX MNXR103453

429. Palmitoyl Coenzyme A Hydrolase
   H2O + Eicosanoyl-CoA ⇌ Hydrogen Ion + CoA + Arachidic acid  (cytosol)
   Genes: ACOT6 or ACOT1 or BAAT
   MetaNetX MNXR103462

430. "Fatty Acyl Coenzyme A Synthase (N-C8:0CoA), Lumped Reaction", EC 2.3.1.86
   9 Hydrogen Ion + 6 NADPH + Acetyl-CoA + 3 Malonyl-CoA → 3 H2O + 6 NADP + 3 CO2 + 3 CoA + Octanoyl-CoA  (cytosol)
   Genes: FASN
   MetaNetX MNXR99415

431. "B-Ketoacyl Synthetase (Palmitate, N-C16:0)", EC 2.3.1.41, 2.3.1.85
   20 Hydrogen Ion + 14 NADPH + Acetyl-CoA + 7 Malonyl-CoA → 6 H2O + 14 NADP + 7 CO2 + 8 CoA + Palmitic acid  (cytosol)
   Genes: (FASN) or (FASN and ELOVL6) and (ELOVL5) and (ELOVL2)
   MetaNetX MNXR100924

432. Palmitoyl Coenzyme A Hydrolase, EC 3.1.2.2
   H2O + Tetracosanoyl-CoA ⇌ Hydrogen Ion + CoA + Tetracosanoic acid  (cytosol)
   Genes: ACOT6 or ACOT1 or BAAT

433. RE3238C
   H2O + 11Z-Eicosenoyl Coenzyme A ⇌ Hydrogen Ion + CoA + Eicosenoic acid  (cytosol)
   MetaNetX MNXR103844

434. RE3239C
   H2O + 13Z-docosenoyl-CoA ⇌ Hydrogen Ion + CoA + Erucic acid  (cytosol)
   MetaNetX MNXR103845

435. Stearoyl Coenzyme A 9-Desaturase, EC 1.14.19.1
   Oxygen + Hydrogen Ion + NADPH + Stearoyl-CoA → 2 H2O + NADP + Oleoyl-CoA  (cytosol)
   Genes: SCD or SCD5 or FADS6

436. HMR_2374, EC 2.3.1.85
   Hydrogen Ion + NADPH + 3-Oxo-Dihomo-Gama-Linolenoyl Coenzyme A → NADP + 3(S)-Hydroxy-Dihomo-Gama-Linolenoyl Coenzyme A  (cytosol)

437. HMR_2376, EC 2.3.1.85
   3(S)-Hydroxy-Dihomo-Gama-Linolenoyl Coenzyme A → H2O + "Trans-2-Cis,Cis,Cis-8,11,14-Eicosatetraenoyl Coenzyme A"  (cytosol)

438. HMR_2391, EC 2.3.1.85
   Hydrogen Ion + NADPH + "2E,7Z,10Z,13Z,16Z-Docosapentaenoyl Coenzyme A" → NADP + Adrenyl coenzyme A  (cytosol)

439. Fatty Acyl Coenzyme A Desaturase (N-C24:5CoA -> N-C24:6CoA)
   Oxygen + Hydrogen Ion + NADH + "(9Z,12Z,15Z,18Z,21Z)-Tetracosapentaenoyl Coenzyme A" → 2 H2O + NAD + Tetracosahexaenoyl CoA  (cytosol)
   Genes: FADS2
   MetaNetX MNXR97254

440. Carboxylic Acid:Coa Ligase (AMP-Forming), EC 6.2.1.2
   ATP + CoA + Butyric acid → AMP + Pyrophosphate + Butyryl-CoA  (cytosol)
   Genes: ACSM3 or ACSM2B or ACSM1 or ACSM5 or ACSM2A or ACSM4
   KEGG R00389

441. Butyrate Coenzyme A Ligase, EC 6.2.1.2
   ATP + CoA + Caproate (6:0) → AMP + Pyrophosphate + Hexanoyl-CoA  (cytosol)
   Genes: ACSM3 or ACSM2B or ACSM1 or ACSM5 or ACSM2A or ACSM4

442. Palmitoyl Coenzyme A Hydrolase
   H2O + Docosanoyl-CoA ⇌ Hydrogen Ion + CoA + Behenic acid  (cytosol)
   Genes: ACOT6 or ACOT1 or BAAT
   MetaNetX MNXR103463

443. Stearoyl Coenzyme A Desaturase (N-C18:0CoA -> N-C18:1CoA)
   Oxygen + Hydrogen Ion + NADH + Stearoyl-CoA → 2 H2O + NAD + trans-Octadec-2-enoyl-CoA  (cytosol)
   Genes: SCD
   MetaNetX MNXR97245

444. RE0583C, EC 2.7.4.6
   Hydrogen Ion + NADPH + trans-Octadec-2-enoyl-CoA ⇌ NADP + Stearoyl-CoA  (cytosol)

445. Palmitoyl Coenzyme A Hydrolase, EC 3.1.2.2
   H2O + Stearoyl-CoA ⇌ Hydrogen Ion + CoA + Stearic acid  (cytosol)
   Genes: ACOT6 or ACOT1 or BAAT

446. Fatty Acyl Coenzyme A Desaturase (N-C18:1CoA -> N-C18:2CoA)
   Oxygen + Hydrogen Ion + NADH + Oleoyl-CoA → 2 H2O + NAD + "(6Z,9Z)-Octadecadienoyl Coenzyme A"  (cytosol)
   Genes: FADS2
   MetaNetX MNXR97246

447. Fatty-Acyl Coenzyme A Synthase (N-C14:0CoA), EC 2.3.1.86
   3 Hydrogen Ion + 2 NADPH + Malonyl-CoA + Lauroyl-CoA → H2O + 2 NADP + CO2 + CoA + Tetradecanoyl-CoA  (cytosol)
   Genes: (FASN) or (FASN and ELOVL6) and (ELOVL5) and (ELOVL2)
   MetaNetX MNXR99393

448. Fatty-Acyl Coenzyme A Synthase (N-C16:0CoA), EC 2.3.1.86
   3 Hydrogen Ion + 2 NADPH + Tetradecanoyl-CoA + Malonyl-CoA → H2O + 2 NADP + CO2 + CoA + Palmityl-CoA  (cytosol)
   Genes: (FASN) or (FASN and ELOVL6) and (ELOVL5) and (ELOVL2)
   MetaNetX MNXR99399

449. Desaturation of Myristic Acid to 9-Tetradecenoic Acid
   Oxygen + Hydrogen Ion + NADH + Tetradecanoyl-CoA → 2 H2O + NAD + Tetradecenoyl Coenzyme A (N-C14:1)  (cytosol)
   Genes: FADS2

450. RE0565C, EC 2.3.1.199
   Hydrogen Ion + Stearoyl-CoA + Malonyl-CoA → CO2 + CoA + 3-Oxoeicosanoyl Coenzyme A  (cytosol)
   Genes: ELOVL4 or ELOVL6 or ELOVL5 or ELOVL2
   MetaNetX MNXR103450

451. RE0566C
   Hydrogen Ion + NADPH + 3-Oxoeicosanoyl Coenzyme A ⇌ NADP + 3-Hydroxyeicosanoyl Coenzyme A  (cytosol)
   MetaNetX MNXR103451

452. RE0567C
   3-Hydroxyeicosanoyl Coenzyme A ⇌ H2O + (2E)-Eicosenoyl Coenzyme A  (cytosol)
   MetaNetX MNXR103452

453. RE0568C
   Hydrogen Ion + NADPH + (2E)-Eicosenoyl Coenzyme A ⇌ NADP + Eicosanoyl-CoA  (cytosol)
   Genes: RPL14
   MetaNetX MNXR103453

454. Palmitoyl Coenzyme A Hydrolase
   H2O + Eicosanoyl-CoA ⇌ Hydrogen Ion + CoA + Arachidic acid  (cytosol)
   Genes: ACOT6 or ACOT1 or BAAT
   MetaNetX MNXR103462

455. RE3245C, EC 1.14.18.1
   H2O + Oleoyl-CoA ⇌ Hydrogen Ion + CoA + Oleic acid  (cytosol)

456. Long-Chain-Fatty-Acid Coenzyme A Ligase, EC 6.2.1.3
   ATP + CoA + Dodecanoic acid → AMP + Pyrophosphate + Lauroyl-CoA  (cytosol)
   Genes: ACSL4 or ACSBG1 or ACSL3 or ACSBG2 or SLC27A2 or ACSL1 or ACSL6 or ACSL5

457. Palmitoyl Coenzyme A Hydrolase
   H2O + Docosanoyl-CoA ⇌ Hydrogen Ion + CoA + Behenic acid  (cytosol)
   Genes: ACOT6 or ACOT1 or BAAT
   MetaNetX MNXR103463

458. Stearoyl Coenzyme A Desaturase (N-C18:0CoA -> N-C18:1CoA)
   Oxygen + Hydrogen Ion + NADH + Stearoyl-CoA → 2 H2O + NAD + Oleoyl-CoA  (cytosol)
   Genes: SCD
   MetaNetX MNXR97243

459. RE3224C
   Hydrogen Ion + Oleoyl-CoA + Malonyl-CoA → CO2 + CoA + 3-Oxo-11-Cis-Eicosenoyl Coenzyme A  (cytosol)
   Genes: ELOVL4 or ELOVL6 or ELOVL5 or ELOVL2
   MetaNetX MNXR103830

460. RE3227C
   Hydrogen Ion + NADPH + 3-Oxo-11-Cis-Eicosenoyl Coenzyme A ⇌ NADP + 3(S)-Hydroxy-11-Cis-Eicosenoyl Coenzyme A  (cytosol)
   MetaNetX MNXR103833

461. RE3228C
   3(S)-Hydroxy-11-Cis-Eicosenoyl Coenzyme A ⇌ H2O + "Trans,Cis-2,11-Eicosadienoyl Coenzyme A"  (cytosol)
   MetaNetX MNXR103834

462. RE3229C
   Hydrogen Ion + NADPH + "Trans,Cis-2,11-Eicosadienoyl Coenzyme A" ⇌ NADP + 11Z-Eicosenoyl Coenzyme A  (cytosol)
   MetaNetX MNXR103835

463. RE3238C
   H2O + 11Z-Eicosenoyl Coenzyme A ⇌ Hydrogen Ion + CoA + Eicosenoic acid  (cytosol)
   MetaNetX MNXR103844

464. Stearoyl Coenzyme A Desaturase (N-C18:0CoA -> N-C18:1CoA)
   Oxygen + Hydrogen Ion + NADH + Stearoyl-CoA → 2 H2O + NAD + trans-Octadec-2-enoyl-CoA  (cytosol)
   Genes: SCD
   MetaNetX MNXR97245

465. Fatty Acyl Coenzyme A Desaturase (N-C18:2CoA -> N-C18:3CoA)
   Oxygen + Hydrogen Ion + NADH + Linoleoyl-CoA → 2 H2O + NAD + Gamma-linolenoyl-CoA  (cytosol)
   Genes: FADS2 or FADS1
   MetaNetX MNXR97249

466. Fatty-Acyl Coenzyme A Synthase (N-C16:0CoA), EC 2.3.1.86
   3 Hydrogen Ion + 2 NADPH + Tetradecanoyl-CoA + Malonyl-CoA → H2O + 2 NADP + CO2 + CoA + Palmityl-CoA  (cytosol)
   Genes: (FASN) or (FASN and ELOVL6) and (ELOVL5) and (ELOVL2)
   MetaNetX MNXR99399

467. Fatty-Acyl Coenzyme A Synthase (N-C18:0CoA), EC 2.3.1.86
   3 Hydrogen Ion + 2 NADPH + Palmityl-CoA + Malonyl-CoA → H2O + 2 NADP + CO2 + CoA + Stearoyl-CoA  (cytosol)
   Genes: (FASN) or (FASN and ELOVL6) and (ELOVL5) and (ELOVL2)
   MetaNetX MNXR99405

468. Palmitoyl Coenzyme A Hydrolase, EC 3.1.2.2
   H2O + Stearoyl-CoA ⇌ Hydrogen Ion + CoA + Stearic acid  (cytosol)
   Genes: ACOT6 or ACOT1 or BAAT

469. RE0565C, EC 2.3.1.199
   Hydrogen Ion + Stearoyl-CoA + Malonyl-CoA → CO2 + CoA + 3-Oxoeicosanoyl Coenzyme A  (cytosol)
   Genes: ELOVL4 or ELOVL6 or ELOVL5 or ELOVL2
   MetaNetX MNXR103450

470. RE0566C
   Hydrogen Ion + NADPH + 3-Oxoeicosanoyl Coenzyme A ⇌ NADP + 3-Hydroxyeicosanoyl Coenzyme A  (cytosol)
   MetaNetX MNXR103451

471. RE0567C
   3-Hydroxyeicosanoyl Coenzyme A ⇌ H2O + (2E)-Eicosenoyl Coenzyme A  (cytosol)
   MetaNetX MNXR103452

472. RE0568C
   Hydrogen Ion + NADPH + (2E)-Eicosenoyl Coenzyme A ⇌ NADP + Eicosanoyl-CoA  (cytosol)
   Genes: RPL14
   MetaNetX MNXR103453

473. RE3226C
   Hydrogen Ion + Malonyl-CoA + 13Z-docosenoyl-CoA → CO2 + CoA + 3-Oxo-Cis-15-Tetracosaenoyl Coenzyme A  (cytosol)
   Genes: ELOVL4 or ELOVL6 or ELOVL5 or ELOVL2
   MetaNetX MNXR103832

474. RE3234C
   Hydrogen Ion + NADPH + 3-Oxo-Cis-15-Tetracosaenoyl Coenzyme A ⇌ NADP + 3(S)-Hydroxy-Cis-15-Tetracosaenoyl Coenzyme A  (cytosol)
   MetaNetX MNXR103840

475. RE3235C
   3(S)-Hydroxy-Cis-15-Tetracosaenoyl Coenzyme A ⇌ H2O + "Trans,Cis-2,15-Tetracosadienoyl Coenzyme A"  (cytosol)
   MetaNetX MNXR103841

476. RE3236C
   Hydrogen Ion + NADPH + "Trans,Cis-2,15-Tetracosadienoyl Coenzyme A" ⇌ NADP + Nervonyl CoA  (cytosol)
   MetaNetX MNXR103842

477. RE3237C
   H2O + Nervonyl CoA ⇌ Hydrogen Ion + CoA + Nervonic acid  (cytosol)
   MetaNetX MNXR103843

478. RE3239C
   H2O + 13Z-docosenoyl-CoA ⇌ Hydrogen Ion + CoA + Erucic acid  (cytosol)
   MetaNetX MNXR103845

479. RE3245C, EC 1.14.18.1
   H2O + Oleoyl-CoA ⇌ Hydrogen Ion + CoA + Oleic acid  (cytosol)

480. HMR_2472, EC 1.14.19.-
   Oxygen + Hydrogen Ion + NADPH + Alpha-Linolenoyl-CoA → 2 H2O + NADP + Stearidonoyl CoA  (cytosol)
   Genes: FADS2 or FADS1 or FADS3

481. Fatty Acyl Coenzyme A Desaturase (N-C18:1CoA -> N-C18:2CoA), EC 1.14.19.1
   Oxygen + Hydrogen Ion + NADH + 11-Octadecenoyl Coenzyme A → 2 H2O + NAD + "(6Z,9Z)-Octadecadienoyl Coenzyme A"  (cytosol)
   Genes: FADS2

482. Fatty Acyl Coenzyme A Desaturase (N-C20:3CoA -> N-C20:4CoA)
   Oxygen + Hydrogen Ion + NADH + "8Z,11Z,14Z-eicosatrienoyl-CoA" → 2 H2O + NAD + Arachidonyl-CoA  (cytosol)
   Genes: FADS1
   MetaNetX MNXR97250

483. Fatty-Acyl Coenzyme A Synthase (N-C12:0CoA), EC 2.3.1.86
   3 Hydrogen Ion + 2 NADPH + Malonyl-CoA + Decanoyl-CoA (n-C10:0CoA) → H2O + 2 NADP + CO2 + CoA + Lauroyl-CoA  (cytosol)
   Genes: (FASN) or (FASN and ELOVL6) and (ELOVL5) and (ELOVL2)
   MetaNetX MNXR99389

484. Fatty-Acyl Coenzyme A Synthase (N-C14:0CoA), EC 2.3.1.86
   3 Hydrogen Ion + 2 NADPH + Malonyl-CoA + Lauroyl-CoA → H2O + 2 NADP + CO2 + CoA + Tetradecanoyl-CoA  (cytosol)
   Genes: (FASN) or (FASN and ELOVL6) and (ELOVL5) and (ELOVL2)
   MetaNetX MNXR99393

485. Palmitoyl Coenzyme A Hydrolase, EC 3.1.2.2
   H2O + Tetracosanoyl-CoA ⇌ Hydrogen Ion + CoA + Tetracosanoic acid  (cytosol)
   Genes: ACOT6 or ACOT1 or BAAT

486. Carboxylic Acid:Coa Ligase (AMP-Forming), EC 6.2.1.2
   ATP + CoA + Butyric acid → AMP + Pyrophosphate + Butyryl-CoA  (cytosol)
   Genes: ACSM3 or ACSM2B or ACSM1 or ACSM5 or ACSM2A or ACSM4
   KEGG R00389

487. Butyrate Coenzyme A Ligase, EC 6.2.1.2
   ATP + CoA + Caproate (6:0) → AMP + Pyrophosphate + Hexanoyl-CoA  (cytosol)
   Genes: ACSM3 or ACSM2B or ACSM1 or ACSM5 or ACSM2A or ACSM4

488. Long-Chain-Fatty-Acid Coenzyme A Ligase, EC 6.2.1.3
   ATP + CoA + Dodecanoic acid → AMP + Pyrophosphate + Lauroyl-CoA  (cytosol)
   Genes: ACSL4 or ACSBG1 or ACSL3 or ACSBG2 or SLC27A2 or ACSL1 or ACSL6 or ACSL5

489. RE3239C
   H2O + 13Z-docosenoyl-CoA ⇌ Hydrogen Ion + CoA + Erucic acid  (cytosol)
   MetaNetX MNXR103845

490. Palmitoyl Coenzyme A Desaturase (N-C16:0CoA -> N-C16:1CoA)
   Oxygen + Hydrogen Ion + NADH + Palmityl-CoA → 2 H2O + NAD + Palmitoleyl CoA  (cytosol)
   Genes: SCD
   MetaNetX MNXR97239

491. Fatty Acyl Coenzyme A Desaturase (N-C18:2CoA -> N-C18:3CoA)
   Oxygen + Hydrogen Ion + NADH + Linoleoyl-CoA → 2 H2O + NAD + Gamma-linolenoyl-CoA  (cytosol)
   Genes: FADS2 or FADS1
   MetaNetX MNXR97249

492. Fatty-Acyl Coenzyme A Synthase (N-C18:0CoA), EC 2.3.1.86
   3 Hydrogen Ion + 2 NADPH + Palmityl-CoA + Malonyl-CoA → H2O + 2 NADP + CO2 + CoA + Stearoyl-CoA  (cytosol)
   Genes: (FASN) or (FASN and ELOVL6) and (ELOVL5) and (ELOVL2)
   MetaNetX MNXR99405

493. RE0565C, EC 2.3.1.199
   Hydrogen Ion + Stearoyl-CoA + Malonyl-CoA → CO2 + CoA + 3-Oxoeicosanoyl Coenzyme A  (cytosol)
   Genes: ELOVL4 or ELOVL6 or ELOVL5 or ELOVL2
   MetaNetX MNXR103450

494. RE0566C
   Hydrogen Ion + NADPH + 3-Oxoeicosanoyl Coenzyme A ⇌ NADP + 3-Hydroxyeicosanoyl Coenzyme A  (cytosol)
   MetaNetX MNXR103451

495. RE0567C
   3-Hydroxyeicosanoyl Coenzyme A ⇌ H2O + (2E)-Eicosenoyl Coenzyme A  (cytosol)
   MetaNetX MNXR103452

496. RE0568C
   Hydrogen Ion + NADPH + (2E)-Eicosenoyl Coenzyme A ⇌ NADP + Eicosanoyl-CoA  (cytosol)
   Genes: RPL14
   MetaNetX MNXR103453

497. Stearoyl Coenzyme A 9-Desaturase, EC 1.14.19.1
   Oxygen + Hydrogen Ion + NADPH + Stearoyl-CoA → 2 H2O + NADP + Oleoyl-CoA  (cytosol)
   Genes: SCD or SCD5 or FADS6

498. RE3224C
   Hydrogen Ion + Oleoyl-CoA + Malonyl-CoA → CO2 + CoA + 3-Oxo-11-Cis-Eicosenoyl Coenzyme A  (cytosol)
   Genes: ELOVL4 or ELOVL6 or ELOVL5 or ELOVL2
   MetaNetX MNXR103830

499. RE3227C
   Hydrogen Ion + NADPH + 3-Oxo-11-Cis-Eicosenoyl Coenzyme A ⇌ NADP + 3(S)-Hydroxy-11-Cis-Eicosenoyl Coenzyme A  (cytosol)
   MetaNetX MNXR103833

500. RE3228C
   3(S)-Hydroxy-11-Cis-Eicosenoyl Coenzyme A ⇌ H2O + "Trans,Cis-2,11-Eicosadienoyl Coenzyme A"  (cytosol)
   MetaNetX MNXR103834

501. RE3229C
   Hydrogen Ion + NADPH + "Trans,Cis-2,11-Eicosadienoyl Coenzyme A" ⇌ NADP + 11Z-Eicosenoyl Coenzyme A  (cytosol)
   MetaNetX MNXR103835

502. RE3238C
   H2O + 11Z-Eicosenoyl Coenzyme A ⇌ Hydrogen Ion + CoA + Eicosenoic acid  (cytosol)
   MetaNetX MNXR103844

503. RE3226C
   Hydrogen Ion + Malonyl-CoA + 13Z-docosenoyl-CoA → CO2 + CoA + 3-Oxo-Cis-15-Tetracosaenoyl Coenzyme A  (cytosol)
   Genes: ELOVL4 or ELOVL6 or ELOVL5 or ELOVL2
   MetaNetX MNXR103832

504. RE3234C
   Hydrogen Ion + NADPH + 3-Oxo-Cis-15-Tetracosaenoyl Coenzyme A ⇌ NADP + 3(S)-Hydroxy-Cis-15-Tetracosaenoyl Coenzyme A  (cytosol)
   MetaNetX MNXR103840

505. RE3235C
   3(S)-Hydroxy-Cis-15-Tetracosaenoyl Coenzyme A ⇌ H2O + "Trans,Cis-2,15-Tetracosadienoyl Coenzyme A"  (cytosol)
   MetaNetX MNXR103841

506. RE3236C
   Hydrogen Ion + NADPH + "Trans,Cis-2,15-Tetracosadienoyl Coenzyme A" ⇌ NADP + Nervonyl CoA  (cytosol)
   MetaNetX MNXR103842

507. RE3237C
   H2O + Nervonyl CoA ⇌ Hydrogen Ion + CoA + Nervonic acid  (cytosol)
   MetaNetX MNXR103843

508. RE3245C, EC 1.14.18.1
   H2O + Oleoyl-CoA ⇌ Hydrogen Ion + CoA + Oleic acid  (cytosol)

509. Prostaglandin-Endoperoxide Synthase, EC 1.14.99.1
   2 Oxygen + Hydrogen Ion + NADPH + Eicosapentaenoic acid → H2O + NADP + Prostaglandin H3  (cytosol)
   Genes: PTGS2 or PTGS1 or TBCB

510. Fatty Acyl Coenzyme A Desaturase (N-C18:1CoA -> N-C18:2CoA), EC 1.14.19.1
   Oxygen + Hydrogen Ion + NADH + 11-Octadecenoyl Coenzyme A → 2 H2O + NAD + "(6Z,9Z)-Octadecadienoyl Coenzyme A"  (cytosol)
   Genes: FADS2

511. Fatty-Acyl Coenzyme A Synthase (N-C16:0CoA), EC 2.3.1.86
   3 Hydrogen Ion + 2 NADPH + Malonyl-CoA + Tetradecanoyl-CoA → H2O + 2 NADP + CO2 + CoA + Palmityl-CoA  (cytosol)
   Genes: (FASN) or (FASN and ELOVL6) and (ELOVL5) and (ELOVL2)
   MetaNetX MNXR99399

512. Butyrate Coenzyme A Ligase, EC 6.2.1.2
   ATP + CoA + Caproate (6:0) → AMP + Pyrophosphate + Hexanoyl-CoA  (cytosol)
   Genes: ACSM3 or ACSM2B or ACSM1 or ACSM5 or ACSM2A or ACSM4

513. Carboxylic Acid:Coa Ligase (AMP-Forming), EC 6.2.1.2
   ATP + CoA + Butyric acid → AMP + Pyrophosphate + Butyryl-CoA  (cytosol)
   Genes: ACSM3 or ACSM2B or ACSM1 or ACSM5 or ACSM2A or ACSM4
   KEGG R00389

514. Palmitoyl Coenzyme A Hydrolase
   H2O + Docosanoyl-CoA ⇌ Hydrogen Ion + CoA + Behenic acid  (cytosol)
   Genes: ACOT6 or ACOT1 or BAAT
   MetaNetX MNXR103463

515. Fatty Acyl Coenzyme A Synthase (N-C10:0CoA), EC 2.3.1.86
   3 Hydrogen Ion + 2 NADPH + Octanoyl-CoA + Malonyl-CoA → H2O + 2 NADP + CO2 + CoA + Decanoyl-CoA (n-C10:0CoA)  (cytosol)
   Genes: (FASN) or (FASN and ELOVL6) and (ELOVL5) and (ELOVL2)
   MetaNetX MNXR99385

516. Fatty-Acyl Coenzyme A Synthase (N-C12:0CoA), EC 2.3.1.86
   3 Hydrogen Ion + 2 NADPH + Malonyl-CoA + Decanoyl-CoA (n-C10:0CoA) → H2O + 2 NADP + CO2 + CoA + Lauroyl-CoA  (cytosol)
   Genes: (FASN) or (FASN and ELOVL6) and (ELOVL5) and (ELOVL2)
   MetaNetX MNXR99389

517. Fatty-Acyl Coenzyme A Synthase (N-C14:0CoA), EC 2.3.1.86
   3 Hydrogen Ion + 2 NADPH + Malonyl-CoA + Lauroyl-CoA → H2O + 2 NADP + CO2 + CoA + Tetradecanoyl-CoA  (cytosol)
   Genes: (FASN) or (FASN and ELOVL6) and (ELOVL5) and (ELOVL2)
   MetaNetX MNXR99393

518. Fatty-Acyl Coenzyme A Synthase (N-C16:0CoA), EC 2.3.1.86
   3 Hydrogen Ion + 2 NADPH + Tetradecanoyl-CoA + Malonyl-CoA → H2O + 2 NADP + CO2 + CoA + Palmityl-CoA  (cytosol)
   Genes: (FASN) or (FASN and ELOVL6) and (ELOVL5) and (ELOVL2)
   MetaNetX MNXR99399

519. RE0565C, EC 2.3.1.199
   Hydrogen Ion + Stearoyl-CoA + Malonyl-CoA → CO2 + CoA + 3-Oxoeicosanoyl Coenzyme A  (cytosol)
   Genes: ELOVL4 or ELOVL6 or ELOVL5 or ELOVL2
   MetaNetX MNXR103450

520. RE0566C
   Hydrogen Ion + NADPH + 3-Oxoeicosanoyl Coenzyme A ⇌ NADP + 3-Hydroxyeicosanoyl Coenzyme A  (cytosol)
   MetaNetX MNXR103451

521. RE0567C
   3-Hydroxyeicosanoyl Coenzyme A ⇌ H2O + (2E)-Eicosenoyl Coenzyme A  (cytosol)
   MetaNetX MNXR103452

522. RE0568C
   Hydrogen Ion + NADPH + (2E)-Eicosenoyl Coenzyme A ⇌ NADP + Eicosanoyl-CoA  (cytosol)
   Genes: RPL14
   MetaNetX MNXR103453

523. Palmitoyl Coenzyme A Hydrolase
   H2O + Eicosanoyl-CoA ⇌ Hydrogen Ion + CoA + Arachidic acid  (cytosol)
   Genes: ACOT6 or ACOT1 or BAAT
   MetaNetX MNXR103462

524. RE3245C, EC 1.14.18.1
   H2O + Oleoyl-CoA ⇌ Hydrogen Ion + CoA + Oleic acid  (cytosol)

525. Stearoyl Coenzyme A 9-Desaturase, EC 1.14.19.1
   Oxygen + Hydrogen Ion + NADPH + Stearoyl-CoA → 2 H2O + NADP + Oleoyl-CoA  (cytosol)
   Genes: SCD or SCD5 or FADS6

526. HMR_2472, EC 1.14.19.-
   Oxygen + Hydrogen Ion + NADPH + Alpha-Linolenoyl-CoA → 2 H2O + NADP + Stearidonoyl CoA  (cytosol)
   Genes: FADS2 or FADS1 or FADS3

527. Prostaglandin-Endoperoxide Synthase, EC 1.14.99.1
   2 Oxygen + Hydrogen Ion + NADPH + Eicosapentaenoic acid → H2O + NADP + Prostaglandin H3  (cytosol)
   Genes: PTGS2 or PTGS1 or TBCB

528. "Linoleoyl Coenzyme A, Ferrocytochrome B5:Oxygen Oxidoreductase (6, 7 Cis-Dehydrogenating)", EC 1.14.19.3
   Oxygen + Hydrogen Ion + NADPH + Linoleoyl-CoA → 2 H2O + NADP + Gamma-linolenoyl-CoA  (cytosol)
   Genes: FADS2 or FADS1 or FADS3
   KEGG R03814